KBase model GCF_000255295.1: Valine, leucine and isoleucine degradation
Organism: Corallococcus coralloides DSM 2259
21 reactions and 29 genes.
The model file names no subsystems; reactions are grouped by the subsystem or pathway that their identifiers have in BiGG, VMH, KEGG or MetaCyc, so a group may be only a fragment of its pathway.

1. (2S,3S)-3-hydroxy-2-methylbutanoyl-CoA:NAD+ oxidoreductase, EC 1.1.1.178, 1.1.1.35
   NAD + 2-methyl-3-hydroxy-butyryl-CoA <-> NADH + H+ + 2-Methylacetoacetyl-CoA  (cytosol)
   Genes: COCOR_RS10955 and COCOR_RS11770 and COCOR_RS10805

2. acetyl-CoA:propanoyl-CoA 2-C-acetyltransferase, EC 2.3.1.16, 2.3.1.9
   Acetyl-CoA + Propionyl-CoA <-> CoA + 2-Methylacetoacetyl-CoA  (cytosol)
   Genes: COCOR_RS11775 and COCOR_RS08545 and COCOR_RS20970 and COCOR_RS10950 and COCOR_RS32025 and COCOR_RS25455 and COCOR_RS10810

3. 2-methylpropanoyl-CoA:enzyme N6-(dihydrolipoyl)lysine S-(2-methylpropanoyl)transferase, EC 2.3.1.168
   Dihydrolipoamide + Isobutyryl-CoA <-> CoA + S-(2-Methylpropionyl)-dihydrolipoamide  (cytosol)
   Genes: COCOR_RS12160 and COCOR_RS18655 and COCOR_RS36560

4. rxn07431, EC 1.2.4.4
   Lipoamide + 2-Methyl-1-hydroxypropyl-TPP <-> TPP + S-(2-Methylpropionyl)-dihydrolipoamide  (cytosol)
   Genes: COCOR_RS23765 and COCOR_RS23770

5. rxn07434, EC 1.2.4.4
   TPP + H+ + 3MOP -> CO2 + 2-Methyl-1-hydroxybutyl-TPP  (cytosol)
   Genes: COCOR_RS23765 and COCOR_RS23770

6. rxn07435, EC 1.2.4.4
   Lipoamide + 2-Methyl-1-hydroxybutyl-TPP <-> TPP + S-(2-Methylbutanoyl)-dihydrolipoamide-E  (cytosol)
   Genes: COCOR_RS23765 and COCOR_RS23770

7. rxn07433, EC 1.2.4.4
   Lipoamide + 3-Methyl-1-hydroxybutyl-TPP <-> TPP + S-(3-Methylbutanoyl)-dihydrolipoamide-E  (cytosol)
   Genes: COCOR_RS23765 and COCOR_RS23770

8. rxn07430, EC 1.2.4.4
   TPP + H+ + 3-Methyl-2-oxobutanoate -> CO2 + 2-Methyl-1-hydroxypropyl-TPP  (cytosol)
   Genes: COCOR_RS23765 and COCOR_RS23770

9. rxn07432, EC 1.2.4.4
   TPP + H+ + 4MOP <-> CO2 + 3-Methyl-1-hydroxybutyl-TPP  (cytosol)
   Genes: COCOR_RS23765 and COCOR_RS23770

10. 3-methylbutanoyl-CoA:enzyme N6-(dihydrolipoyl)lysine S-(3-methylbutanoyl)transferase, EC 2.3.1.168
   Dihydrolipoamide + Isovaleryl-CoA <-> CoA + S-(3-Methylbutanoyl)-dihydrolipoamide-E  (cytosol)
   Genes: COCOR_RS12160 and COCOR_RS18655 and COCOR_RS36560

11. (S)-2-methylbutanoyl-CoA:enzyme N6-(dihydrolipoyl)lysine S-(2-methylbutanoyl)transferase, EC 2.3.1.168
   Dihydrolipoamide + 2-Methylbutyryl-CoA <-> CoA + S-(2-Methylbutanoyl)-dihydrolipoamide-E  (cytosol)
   Genes: COCOR_RS18655 and COCOR_RS12160 and COCOR_RS36560

12. (S)-3-Hydroxy-3-methylglutaryl-CoA hydro-lyase (trans-3-methylglutaconyl-CoA-forming), EC 4.2.1.18
   HMG-CoA <-> H2O + 3-Methylglutaconyl-CoA  (cytosol)
   Genes: COCOR_RS21240 and COCOR_RS15470

13. 3-Methylcrotonoyl-CoA:carbon-dioxide ligase (ADP-forming), EC 6.4.1.4
   ATP + H2CO3 + Dimethylacryloyl-CoA <-> ADP + Phosphate + H+ + 3-Methylglutaconyl-CoA  (cytosol)
   Genes: COCOR_RS15460 and COCOR_RS21230 and COCOR_RS30410

14. L-Isoleucine:2-oxoglutarate aminotransferase, EC 2.6.1.42
   2-Oxoglutarate + L-Isoleucine <-> L-Glutamate + 3MOP  (cytosol)
   Genes: COCOR_RS25310

15. L-Valine:2-oxoglutarate aminotransferase, EC 2.6.1.42, 2.6.1.6
   2-Oxoglutarate + L-Valine <-> L-Glutamate + 3-Methyl-2-oxobutanoate  (cytosol)
   Genes: COCOR_RS25310

16. L-Leucine:2-oxoglutarate aminotransferase, EC 2.6.1.42, 2.6.1.6, 2.6.1.67
   2-Oxoglutarate + L-Leucine <-> L-Glutamate + 4MOP  (cytosol)
   Genes: COCOR_RS25310

17. (S)-3-Hydroxyisobutyryl-CoA hydro-lyase, EC 4.2.1.17
   H2O + Methacrylyl-CoA <-> (S)-3-Hydroxyisobutyryl-CoA  (cytosol)
   Genes: COCOR_RS26665 or (COCOR_RS10955 and COCOR_RS01260 and COCOR_RS10840 and COCOR_RS30270 and COCOR_RS30400)

18. (2S,3S)-3-Hydroxy-2-methylbutanoyl-CoA hydro-liase, EC 4.2.1.17
   2-methyl-3-hydroxy-butyryl-CoA <-> H2O + Tiglyl-CoA  (cytosol)
   Genes: (COCOR_RS10955 and COCOR_RS01260 and COCOR_RS10840 and COCOR_RS30270 and COCOR_RS30400) or (COCOR_RS10805 and COCOR_RS11770)

19. Methylmalonyl-CoA epimerase, EC 5.1.99.1
   L-methylmalonyl-CoA <-> D-methylmalonyl-CoA  (cytosol)
   Genes: COCOR_RS22285

20. (R)-Methylmalonyl-CoA CoA-carbonylmutase, EC 5.4.99.2
   L-methylmalonyl-CoA <-> Succinyl-CoA  (cytosol)
   Genes: COCOR_RS33385 and COCOR_RS33395

21. 3-Methylbutanoyl-CoA:(acceptor) 2,3-oxidoreductase, EC 1.3.8.4, 1.3.99.10, 1.3.99.3
   FADH2 + Dimethylacryloyl-CoA -> FAD + H+ + Isovaleryl-CoA  (cytosol)